. (ModelSEED/MicrobiomeNotebooks): Tyrosine metabolism
Organism: Clostridiales bacterium
3 reactions and 2 genes.
The model file names no subsystems; reactions are grouped by the subsystem or pathway that their identifiers have in BiGG, VMH, KEGG or MetaCyc, so a group may be only a fragment of its pathway.

- 2,4-Dihydroxyhept-2-enedioate → Pyruvate + 4-Oxobutanoate in the cytosol. rxn01203 (EC 4.1.2.-), encoded by HJBCNJ_16410.
- H+ + Fumarate + Acetoacetate ⇌ H2O + Fumarylacetoacetate in the cytosol. 4-fumarylacetoacetate fumarylhydrolase (EC 3.7.1.2), encoded by HJBCNJ_11920.
- H+ + L-Tyrosine → Tyramine + CO2 in the cytosol. L-tyrosine carboxy-lyase (tyramine-forming) (EC 4.1.1.25, 4.1.1.28), no gene assigned.